79880.20 (emmamglass/ProbioticsAndWomensHealth): Glycerophospholipid metabolism
Organism: Shouchella clausii
19 reactions and 28 genes.
The model file names no subsystems; reactions are grouped by the subsystem or pathway that their identifiers have in BiGG, VMH, KEGG or MetaCyc, so a group may be only a fragment of its pathway.
The model names genes by KEGG entries, such as bcl:ABC0405. These are probably homologs, not this organism's own genes.

1. Sn-Glycerol-1-Phosphate:Nad 2-Oxidoreductase, EC 1.1.1.261
   DL-Glyceryl 1-phosphate + NAD ⇌ NADH + H+ + Glycerone-phosphate  (cytosol)
   Genes: bcl:ABC0405

2. RXN-6841, EC 1.1.5.3, 1.1.99.5
   FAD + Glycerol-3-phosphate ⇌ Glycerone-phosphate + FADH2  (cytosol)
   Genes: lacs:H4075_17035 or bcl:ABC1498 or bcl:ABC1257 or cpor:BED41_00390

3. Sn-Glycerol-1-Phosphate:Nadp 2-Oxidoreductase, EC 1.1.1.261
   NADP + DL-Glyceryl 1-phosphate ⇌ NADPH + H+ + Glycerone-phosphate  (cytosol)
   Genes: bcl:ABC0405

4. 1.1.1.8-RXN, EC 1.1.1.94
   NAD + Glycerol-3-phosphate ⇌ NADH + H+ + Glycerone-phosphate  (cytosol)
   Genes: bcl:ABC1878

5. Glycerol-3-Phosphate Dehydrogenase (Nad(P)+)-(Nadp), EC 1.1.1.94
   NADP + Glycerol-3-phosphate ⇌ NADPH + H+ + Glycerone-phosphate  (cytosol)
   Genes: bcl:ABC1878

6. L-2-Lysophosphatidylethanolamine aldehydohydrolase, EC 3.1.1.5
   L-1-Lysophosphatidylethanolamine + H2O ⇌ Carboxylic acid + H+ + Glycerophosphoethanolamine  (cytosol)
   Genes: gai:IMCC3135_25225

7. 1-Acyl-sn-glycero-3-phosphoethanolamine aldehydohydrolase, EC 3.1.1.5
   L-2-Lysophosphatidylethanolamine + H2O ⇌ Carboxylic acid + H+ + Glycerophosphoethanolamine  (cytosol)
   Genes: gai:IMCC3135_25225

8. 2-Lysophosphatidylcholine Acylhydrolase, EC 3.1.1.5
   2-Lysolecithin + H2O ⇌ Carboxylic acid + H+ + Glycerophosphocholine  (cytosol)
   Genes: gai:IMCC3135_25225

9. Sn-Glycero-3-Phosphocholine Glycerophosphohydrolase, EC 3.1.4.2, 3.1.4.46
   Glycerophosphocholine + H2O → Choline + H+ + Glycerol-3-phosphate  (cytosol)
   Genes: bcl:ABC0351 or bcl:ABC0356 or euz:DVS28_a5011 or bcf:bcf_13095 or bcl:ABC1440 or bcl:ABC1494 or bcl:ABC0363

10. Geranylgeranyl Diphosphate:Sn-Glyceryl Phosphate Geranylgeranyltransferase, EC 2.5.1.41
   Glycerol-3-phosphate + Geranylgeranyl diphosphate → sn-3-O-(Geranylgeranyl)glycerol 1-phosphate + PPi + H+  (cytosol)
   Genes: ast:Asulf_00438

11. CTP:sn-glycerol-3-phosphate cytidylyltransferase, EC 2.7.7.39
   CTP + Glycerol-3-phosphate ⇌ CDPglycerol + PPi  (cytosol)
   Genes: bcl:ABC3101

12. CDPdiacylglycerol:sn-glycerol-3-phosphate 3-phosphatidyltransferase, EC 2.7.8.5
   Glycerol-3-phosphate + CDP-diacylglycerol ⇌ CMP + H+ + Phosphatidylglycerophosphate  (cytosol)
   Genes: bcl:ABC2202

13. Phosphatidylglycerophosphate phosphohydrolase, EC 3.1.3.27
   Phosphatidylglycerophosphate + H2O ⇌ Phosphate + Phosphatidylglycerol  (cytosol)
   Genes: bpu:BPUM_2891 or bcl:ABC3193

14. cardiolipin synthase, EC 2.7.8.-
   2 Phosphatidylglycerol ⇌ Cardiolipin + Glycerol  (cytosol)
   Genes: xph:XppCFBP6546_13635 or bcl:ABC1820 or caba:SBC2_45820 or bcl:ABC3893

15. 2-Acyl-sn-glycero-3-phosphocholine acylhydrolase, EC 3.1.1.5
   3-Lysolecithin + H2O ⇌ H+ + Glycerophosphocholine + Fatty acid  (cytosol)
   Genes: gai:IMCC3135_25225

16. Glycerophosphodiester phosphodiesterase (Glycerophosphoethanolamine), EC 3.1.4.2, 3.1.4.46
   Glycerophosphoethanolamine + H2O → Aminoethanol + H+ + Glycerol-3-phosphate  (cytosol)
   Genes: bcl:ABC0351 or bcl:ABC0356 or euz:DVS28_a5011 or bcf:bcf_13095 or bcl:ABC1440 or bcl:ABC1494 or bcl:ABC0363

17. Ethanolamine Ammonia-Lyase (Acetaldehyde-Forming), EC 4.3.1.7
   Aminoethanol → NH3 + Acetaldehyde  (cytosol)
   Genes: csq:CSCA_1624

18. CTP:phosphatidate cytidyltransferase, EC 2.7.7.41
   CTP + 1,2-diacyl-sn-glycerol 3-phosphate ⇌ CDP-diacylglycerol + PPi  (cytosol)
   Genes: bcl:ABC2237

19. Phsophatidyl-L-serine carboxy-lyase, EC 4.1.1.65
   ps_BS + H+ ⇌ Phosphatidylethanolamine + CO2  (cytosol)
   Genes: lwl:FHG68_12300 or lst:LSS_02669 or lmay:DPV73_12325

Genes: bcl:ABC0351, bcl:ABC0356, euz:DVS28_a5011, bcf:bcf_13095, bcl:ABC1440, bcl:ABC1494, bcl:ABC0363, bpu:BPUM_2891, bcl:ABC3193, xph:XppCFBP6546_13635, bcl:ABC1820, caba:SBC2_45820, bcl:ABC3893, lacs:H4075_17035, bcl:ABC1498, bcl:ABC1257, cpor:BED41_00390, bcl:ABC0405, ast:Asulf_00438, bcl:ABC3101, gai:IMCC3135_25225, bcl:ABC2237, lwl:FHG68_12300, lst:LSS_02669, lmay:DPV73_12325, bcl:ABC2202, bcl:ABC1878, csq:CSCA_1624